Glycerolipid metabolism in Kutzneria viridogrisea DSM 43870
Subsystem of KBase model GCF_000525635.1, a genome-scale metabolic model of Kutzneria viridogrisea DSM 43870. It holds 3 reactions and 24 genes.
The model file names no subsystems; reactions are grouped by the subsystem or pathway that their identifiers have in BiGG, VMH, KEGG or MetaCyc, so a group may be only a fragment of its pathway.

reaction | equation | compartment | EC | gene rule | PMID
rxn00615_c0: ATP:glycerol 3-phosphotransferase | ATP + Glycerol <-> ADP + H+ + Glycerol-3-phosphate | cytosol | 2.7.1.30 | KALB_RS39225 and KALB_RS13860 | -
rxn00763_c0: Glycerol:NAD+ oxidoreductase | NAD + Glycerol <-> NADH + H+ + D-Glyceraldehyde | cytosol | 1.1.1.-, 1.1.1.1, 1.1.1.21 | KALB_RS25025 and KALB_RS15970 and KALB_RS16935 and KALB_RS29545 and KALB_RS08225 and KALB_RS16185 and KALB_RS24835 | -
rxn01286_c0: D-Glyceraldehyde:NAD+ oxidoreductase | H2O + NAD + D-Glyceraldehyde -> NADH + 2 H+ + Glycerate | cytosol | 1.2.1.3 | KALB_RS06095 and KALB_RS39380 and KALB_RS16945 and KALB_RS23320 and KALB_RS07545 and KALB_RS11815 and KALB_RS39375 and KALB_RS37215 and KALB_RS05860 and KALB_RS10255 and KALB_RS29565 and KALB_RS28000 and KALB_RS30380 and KALB_RS40025 and KALB_RS28070 | -